Gut microbiome atlas model msp_0047: Aminobenzoate degradation
Organism: [Eubacterium] sp. CAG:115 (metagenomic species pangenome msp_0047)
5 reactions.
The model file names no subsystems; reactions are grouped by the subsystem or pathway that their identifiers have in BiGG, VMH, KEGG or MetaCyc, so a group may be only a fragment of its pathway.

- H2O + Benzoyl phosphate → Phosphate + 2 H+ + Benzoate in the cytosol. Benzoyl phosphate phosphohydrolase (EC 3.6.1.7), no gene assigned.
- 2 H2O + Cyanobenzene ⇌ NH3 + Benzoate in the cytosol. Nitrile aminohydrolase (EC 3.5.5.1), no gene assigned.
- H2O + 4-Nitrophenyl phosphate → Phosphate + H+ + PNP in the cytosol. 4-Nitrophenyl phosphate phosphohydrolase (EC 3.1.3.1, 3.1.3.2, 3.1.3.41), no gene assigned.
- NADPH + H+ + Chinone → NADP + Quinol in the cytosol. NADPH:p-benzoquinone oxidoreductase (EC 1.6.5.6, 1.6.5.2), no gene assigned.
- H2O + Benzamide → NH3 + Benzoate in the cytosol. Acylamide aminohydrolase (EC 3.5.1.4), no gene assigned.